Psychrobacter_sp_S38_bc33_testmultiplegenomes (TheMEMOLab/SalmonMicrobialGenomeAtlas_SMGA): Glycolysis / Gluconeogenesis
Organism: an organism or community that the file does not name
17 reactions and 29 genes.
The model file names no subsystems; reactions are grouped by the subsystem or pathway that their identifiers have in BiGG, VMH, KEGG or MetaCyc, so a group may be only a fragment of its pathway.

reaction | equation | compartment | EC | gene rule | PMID
2 phospho D glycerate hydro lyase phosphoenolpyruvate forming | D-Glycerate 2-phosphate <-> H2O + Phosphoenolpyruvate | cytosol | 4.2.1.11 | Psychrobacter_sp._S38_bc33__testmultiplegenomes.RAST.CDS.464 | -
S Lactate NAD plus oxidoreductase | NAD+ + L-Lactate <-> H+ + Pyruvate + NADH | cytosol | 1.1.1.27 | Psychrobacter_sp._S38_bc33__testmultiplegenomes.RAST.CDS.2397 or Psychrobacter_sp._S38_bc33__testmultiplegenomes.RAST.CDS.480 | -
pyruvate thiamin diphosphate acetaldehydetransferase decarboxylating | H+ + Pyruvate + Thiamine diphosphate -> CO2 + Hydroxy ethyl Thiamin diphosphate | cytosol | 1.2.4.1, 2.2.1.6, 4.1.1.1 | (Psychrobacter_sp._S38_bc33__testmultiplegenomes.RAST.CDS.1692 and Psychrobacter_sp._S38_bc33__testmultiplegenomes.RAST.CDS.1693) or Psychrobacter_sp._S38_bc33__testmultiplegenomes.RAST.CDS.5 or Psychrobacter_sp._S38_bc33__testmultiplegenomes.RAST.CDS.2100 | -
R00755 | Hydroxy ethyl Thiamin diphosphate -> Thiamine diphosphate + Acetaldehyde | cytosol | 4.1.1.1 | Psychrobacter_sp._S38_bc33__testmultiplegenomes.RAST.CDS.5 | -
Acetaldehyde NAD plus oxidoreductase | H2O + NAD+ + Acetaldehyde -> 2 H+ + NADH + Acetate | cytosol | 1.2.1.3, 1.2.1.5 | Psychrobacter_sp._S38_bc33__testmultiplegenomes.RAST.CDS.2503 or Psychrobacter_sp._S38_bc33__testmultiplegenomes.RAST.CDS.2402 or Psychrobacter_sp._S38_bc33__testmultiplegenomes.RAST.CDS.2935 or Psychrobacter_sp._S38_bc33__testmultiplegenomes.RAST.CDS.2139 or Psychrobacter_sp._S38_bc33__testmultiplegenomes.RAST.CDS.2810 or Psychrobacter_sp._S38_bc33__testmultiplegenomes.RAST.CDS.430 | -
Acetate CoA ligase AMP forming | ATP + CoA + Acetate -> H+ + Diphosphate + AMP + Acetyl-CoA | cytosol | 6.2.1.1 | Psychrobacter_sp._S38_bc33__testmultiplegenomes.RAST.CDS.81 or Psychrobacter_sp._S38_bc33__testmultiplegenomes.RAST.CDS.1333 | -
Acetaldehyde NADP plus oxidoreductase | H2O + NADP+ + Acetaldehyde -> 2 H+ + NADPH + Acetate | cytosol | 1.2.1.3, 1.2.1.4, 1.2.1.5 | Psychrobacter_sp._S38_bc33__testmultiplegenomes.RAST.CDS.2368 or Psychrobacter_sp._S38_bc33__testmultiplegenomes.RAST.CDS.2367 or Psychrobacter_sp._S38_bc33__testmultiplegenomes.RAST.CDS.27 | -
ethanol NAD plus oxidoreductase | NAD+ + Ethanol <-> H+ + NADH + Acetaldehyde | cytosol | 1.1.1.1, 1.1.1.71 | Psychrobacter_sp._S38_bc33__testmultiplegenomes.RAST.CDS.2410 or Psychrobacter_sp._S38_bc33__testmultiplegenomes.RAST.CDS.1015 or Psychrobacter_sp._S38_bc33__testmultiplegenomes.RAST.CDS.2677 or Psychrobacter_sp._S38_bc33__testmultiplegenomes.RAST.CDS.431 | -
R03270 | Hydroxy ethyl Thiamin diphosphate + Lipoamide -> Thiamine diphosphate + S-Acetyldihydrolipoamide | cytosol | 1.2.4.1 | Psychrobacter_sp._S38_bc33__testmultiplegenomes.RAST.CDS.2100 | -
acetyl CoA enzyme N6 dihydrolipoyllysine S acetyltransferase | CoA + S-Acetyldihydrolipoamide -> Acetyl-CoA + Dihydrolipoamide | cytosol | 2.3.1.12 | Psychrobacter_sp._S38_bc33__testmultiplegenomes.RAST.CDS.2101 | -
alpha D Glucose 1 phosphate 1 6 phosphomutase | D-Glucose 6-phosphate -> D-Glucose 1-phosphate | cytosol | 5.4.2.2, 5.4.2.5 | unknown gene | -
2 Phospho D glycerate 2 3 phosphomutase | D-Glycerate 2-phosphate <-> 3-Phospho-D-glycerate | cytosol | 5.4.2.1, 5.4.2.11, 5.4.2.12 | Psychrobacter_sp._S38_bc33__testmultiplegenomes.RAST.CDS.245 | -
ATP 3 phospho D glycerate 1 phosphotransferase | ATP + 3-Phospho-D-glycerate <-> ADP + 3-Phospho-D-glyceroyl phosphate | cytosol | 2.7.2.3 | Psychrobacter_sp._S38_bc33__testmultiplegenomes.RAST.CDS.237 | -
D glyceraldehyde 3 phosphate NAD plus oxidoreductase phosphorylating | Phosphate + NAD+ + Glyceraldehyde 3-phosphate <-> H+ + NADH + 3-Phospho-D-glyceroyl phosphate | cytosol | 1.2.1.12, 1.2.1.59 | Psychrobacter_sp._S38_bc33__testmultiplegenomes.RAST.CDS.428 | -
D glyceraldehyde 3 phosphate NADP plus oxidoreductase phosphorylating | H+ + NADPH + 3-Phospho-D-glyceroyl phosphate -> Phosphate + NADP+ + Glyceraldehyde 3-phosphate | cytosol | 1.2.1.13, 1.2.1.59 | Psychrobacter_sp._S38_bc33__testmultiplegenomes.RAST.CDS.1939 | -
D glyceraldehyde 3 phosphate aldose ketose isomerase | Glyceraldehyde 3-phosphate <-> Dihydroxyacetone phosphate | cytosol | 5.3.1.1 | Psychrobacter_sp._S38_bc33__testmultiplegenomes.RAST.CDS.1170 | -
beta D Glucose 6 phosphate ketol isomerase | Beta D glucose 6 phosphate <-> D-Fructose 6-phosphate | cytosol | 5.3.1.9 | Psychrobacter_sp._S38_bc33__testmultiplegenomes.RAST.CDS.1231 | -